Teichoic acid biosynthesis - Listeria monocytogenes La111 (serotype 1/2a)
KEGG pathway lmoe00552
Organism: Listeria monocytogenes La111 (serotype 1/2a) (Prokaryotes > Bacteria > Bacilli > Listeria)
The steps and any description are KEGG's general ones. This genome's genes are matched to them by orthology.
Class: Metabolism > Glycan biosynthesis and metabolism

[Reactions]
  di-trans,poly-cis-Undecaprenyl diphosphate => di-trans,poly-cis-Undecaprenyl phosphate. di-trans,poly-cis-Undecaprenyl diphosphate + H2O <=> di-trans,poly-cis-Undecaprenyl phosphate + Orthophosphate (R05627, EC 3.6.1.27). Catalysed by undecaprenyl-diphosphatase: BN418_1912.
  D-Alanine + (DAG)1 (Glc)2 (GlcNAc)1 (Gro)2 (*)1 (P)2 => (Ala)1 (DAG)1 (Glc)2 (GlcNAc)1 (Gro)2 (*)1 (P)2. ATP + D-Alanine + G13185 <=> AMP + Diphosphate + G13186 (R12812, EC 6.1.1.13). Catalysed by D-alanine--poly(phosphoribitol) ligase subunit 1: BN418_1181; membrane protein involved in D-alanine export: BN418_1179; D-alanine transfer protein: BN418_1177; D-alanine--poly(phosphoribitol) ligase subunit 2: BN418_1178.
  UDP-D-galactose + di-trans,poly-cis-Undecaprenyl phosphate => Und-P-Gal. UDP-D-galactose + di-trans,poly-cis-Undecaprenyl phosphate <=> UDP + Und-P-Gal (R12814). Catalysed by lipoteichoic acid polyisoprenyl-phosphate galactosyltransferase: BN418_1135.
  Und-P-Gal + Polyglycerolphosphate lipoteichoic acid => (DAG)1 (Gal)2 (Glc)1 (Gro)2 (*)1 (P)2. n Und-P-Gal + Polyglycerolphosphate lipoteichoic acid <=> n di-trans,poly-cis-Undecaprenyl phosphate + G13192 (R12815). Catalysed by lipoteichoic acid galactosyltransferase: BN418_0725.
  D-Alanine + (DAG)1 (Gal)2 (Glc)1 (Gro)2 (*)1 (P)2 => (Ala)1 (DAG)1 (Gal)2 (Glc)1 (Gro)2 (*)1 (P)2. ATP + D-Alanine + G13192 <=> AMP + Diphosphate + G13193 (R12904, EC 6.1.1.13). Catalysed by D-alanine--poly(phosphoribitol) ligase subunit 1: BN418_1181; membrane protein involved in D-alanine export: BN418_1179; D-alanine transfer protein: BN418_1177; D-alanine--poly(phosphoribitol) ligase subunit 2: BN418_1178.
  UDP-N-acetyl-D-glucosamine + di-trans,poly-cis-Undecaprenyl phosphate => N-Acetyl-alpha-D-glucosaminyl-diphospho-ditrans,octacis-undecaprenol. UDP-N-acetyl-D-glucosamine + di-trans,poly-cis-Undecaprenyl phosphate <=> N-Acetyl-alpha-D-glucosaminyl-diphospho-ditrans,octacis-undecaprenol + UMP (R12859, EC 2.7.8.33). Catalysed by UDP-GlcNAc:undecaprenyl-phosphate/decaprenyl-phosphate GlcNAc-1-phosphate transferase: BN418_1165, BN418_2979.
  N-Acetyl-alpha-D-glucosaminyl-diphospho-ditrans,octacis-undecaprenol + UDP-N-acetyl-D-mannosamine => N-Acetyl-beta-D-mannosaminyl-(1->4)-N-acetyl-alpha-D-glucosaminyl-diphospho-ditrans,octacis-undecaprenol. UDP-N-acetyl-D-mannosamine + N-Acetyl-alpha-D-glucosaminyl-diphospho-ditrans,octacis-undecaprenol <=> N-Acetyl-beta-D-mannosaminyl-(1->4)-N-acetyl-alpha-D-glucosaminyl-diphospho-ditrans,octacis-undecaprenol + UDP (R06129, EC 2.4.1.187). Catalysed by N-acetylglucosaminyldiphosphoundecaprenol N-acetyl-beta-D-mannosaminyltransferase: BN418_2981.
  N-Acetyl-beta-D-mannosaminyl-(1->4)-N-acetyl-alpha-D-glucosaminyl-diphospho-ditrans,octacis-undecaprenol + CDP-glycerol => 4-O-[(2R)-1-Glycerophospho]-N-acetyl-beta-D-mannosaminyl-(1->4)-N-acetyl-alpha-D-glucosaminyl-diphospho-ditrans,octacis-undecaprenol. CDP-glycerol + N-Acetyl-beta-D-mannosaminyl-(1->4)-N-acetyl-alpha-D-glucosaminyl-diphospho-ditrans,octacis-undecaprenol <=> CMP + 4-O-[(2R)-1-Glycerophospho]-N-acetyl-beta-D-mannosaminyl-(1->4)-N-acetyl-alpha-D-glucosaminyl-diphospho-ditrans,octacis-undecaprenol (R12860, EC 2.7.8.44). Catalysed by teichoic acid glycerol-phosphate primase: BN418_1306.
  D-Alanine + alpha-Glycosylated WTA => (Ala)1 (Glc)1 (GlcNAc)1 (Gro)2 (ManNAc)1 (*)1 (P)2 (PP-Und)1. ATP + D-Alanine + alpha-Glycosylated WTA <=> AMP + Diphosphate + G13180 (R12863, EC 6.1.1.13). Catalysed by D-alanine--poly(phosphoribitol) ligase subunit 1: BN418_1181; membrane protein involved in D-alanine export: BN418_1179; D-alanine transfer protein: BN418_1177; D-alanine--poly(phosphoribitol) ligase subunit 2: BN418_1178.
  CDP-ribitol + Und-PP-GlcNAc-ManNAc-GroP-RboP => PolyRboP-WTA. n CDP-ribitol + Und-PP-GlcNAc-ManNAc-GroP-RboP <=> n CMP + PolyRboP-WTA (R12865, EC 2.7.8.47). Catalysed by CDP-ribitol ribitolphosphotransferase / teichoic acid ribitol-phosphate polymerase: BN418_1295, BN418_1303.
  D-Alanine + beta-Glycosylated WTA => (Ala)1 (Glc)1 (GlcNAc)1 (Gro)1 (ManNAc)1 (Rib-ol)2 (*)1 (P)3 (PP-Und)1. ATP + D-Alanine + beta-Glycosylated WTA <=> AMP + Diphosphate + G13171 (R12867, EC 6.1.1.13). Catalysed by D-alanine--poly(phosphoribitol) ligase subunit 1: BN418_1181; membrane protein involved in D-alanine export: BN418_1179; D-alanine transfer protein: BN418_1177; D-alanine--poly(phosphoribitol) ligase subunit 2: BN418_1178.
  (GlcNAc)1 (Gro)2 (ManNAc)1 (P)2 (PP-Und)1 + CDP-ribitol => (GlcNAc)1 (Gro)2 (ManNAc)1 (Rib-ol)1 (*)1 (P)3 (PP-Und)1. n CDP-ribitol + G13172 <=> n CMP + G13173 (R12869, EC 2.7.8.14). Catalysed by CDP-ribitol ribitolphosphotransferase / teichoic acid ribitol-phosphate polymerase: BN418_1295, BN418_1303.
  D-Alanine + alpha-O-GlcNAcylated WTA => (Ala)1 (GlcNAc)2 (Gro)2 (ManNAc)1 (Rib-ol)1 (*)1 (P)3 (PP-Und)1. ATP + D-Alanine + alpha-O-GlcNAcylated WTA <=> AMP + Diphosphate + G13175 (R12871, EC 6.1.1.13). Catalysed by D-alanine--poly(phosphoribitol) ligase subunit 1: BN418_1181; membrane protein involved in D-alanine export: BN418_1179; D-alanine transfer protein: BN418_1177; D-alanine--poly(phosphoribitol) ligase subunit 2: BN418_1178.
  D-Alanine + beta-O-GlcNAcylated WTA => (Ala)1 (GlcNAc)2 (Gro)2 (ManNAc)1 (Rib-ol)1 (*)1 (P)3 (PP-Und)1. ATP + D-Alanine + beta-O-GlcNAcylated WTA <=> AMP + Diphosphate + G13177 (R12873, EC 6.1.1.13). Catalysed by D-alanine--poly(phosphoribitol) ligase subunit 1: BN418_1181; membrane protein involved in D-alanine export: BN418_1179; D-alanine transfer protein: BN418_1177; D-alanine--poly(phosphoribitol) ligase subunit 2: BN418_1178.
  D-Alanine + (GlcNAc)2 (Gro)2 (ManNAc)1 (Rib-ol)1 (*)1 (P)3 (PP-Und)1 => (Ala)1 (GlcNAc)2 (Gro)2 (ManNAc)1 (Rib-ol)1 (*)1 (P)3 (PP-Und)1. ATP + D-Alanine + G13178 <=> AMP + Diphosphate + G13179 (R12875, EC 6.1.1.13). Catalysed by D-alanine--poly(phosphoribitol) ligase subunit 1: BN418_1181; membrane protein involved in D-alanine export: BN418_1179; D-alanine transfer protein: BN418_1177; D-alanine--poly(phosphoribitol) ligase subunit 2: BN418_1178.
  Phosphatidylglycerol + Glc2-DAG => GroP-Glc2DAG. Phosphatidylglycerol + Glc2-DAG <=> 1,2-Diacyl-sn-glycerol + GroP-Glc2DAG (R12900, EC 2.7.8.20). Catalysed by lipoteichoic acid synthase: BN418_1126.
  Phosphatidylglycerol + GroP-Glc2DAG => Polyglycerolphosphate lipoteichoic acid. n Phosphatidylglycerol + GroP-Glc2DAG <=> n 1,2-Diacyl-sn-glycerol + Polyglycerolphosphate lipoteichoic acid (R12901). Catalysed by lipoteichoic acid synthase: BN418_1126.
  UDP-D-glucose + 1,2-Diacyl-sn-glycerol => alpha-Glc-DAG. UDP-D-glucose + 1,2-Diacyl-sn-glycerol <=> UDP + alpha-Glc-DAG (R12902, EC 2.4.1.337). Catalysed by 1,2-diacylglycerol 3-alpha-glucosyltransferase: BN418_3022.
  UDP-D-galactose + alpha-Glc-DAG => GalGlc-DAG. UDP-D-galactose + alpha-Glc-DAG <=> UDP + GalGlc-DAG (R12903, EC 2.4.1.-). Catalysed by 1,2-diacylglycerol-3-alpha-glucose alpha-1,2-galactosyltransferase: BN418_3021.
  Phosphatidylglycerol + GroP-Gal-Glc-DAG => Polyglycerolphosphate lipoteichoic acid. n Phosphatidylglycerol + GroP-Gal-Glc-DAG <=> n 1,2-Diacyl-sn-glycerol + Polyglycerolphosphate lipoteichoic acid (R12813). Catalysed by lipoteichoic acid synthase: BN418_1126.
